BC07_30 (blhansen/GEM_method_review): Steroid biosynthesis
Organism: an organism or community that the file does not name
3 reactions and 4 genes.
The model file names no subsystems; reactions are grouped by the subsystem or pathway that their identifiers have in BiGG, VMH, KEGG or MetaCyc, so a group may be only a fragment of its pathway.

reaction | equation | compartment | EC | gene rule | PMID
C14STRr: C-14 sterol reductase | 4,4-dimethyl-5alpha-cholesta-8,14,24-trien-3beta-ol + H+ + NADPH(4-) → 14-demethyllanosterol + NADP(3-) | endoplasmic reticulum | - | HGNC:11863 | -
IPDDIx: isopentenyl-diphosphate D-isomerase | isopentenyl diphosphate(3-) ⇌ prenyl diphosphate(3-) | peroxisome | 5.3.3.2 | HGNC:23487 or HGNC:5387 | -
LNSTLSr: lanosterol synthase | (S)-2,3-epoxysqualene → lanosterol | endoplasmic reticulum | 5.4.99.7 | HGNC:6708 | -

Genes: HGNC:11863, HGNC:23487, HGNC:5387, HGNC:6708